One subsystem of SRR9205563.asm1 (Gibbons-Lab/2021_microbiome_course_data), a genome-scale metabolic model of an organism or community that the file does not name: 6 reactions and 1 gene.
The model file names no subsystems; reactions are grouped by the subsystem or pathway that their identifiers have in BiGG, VMH, KEGG or MetaCyc, so a group may be only a fragment of its pathway.

1. Betaine-aldehyde dehydrogenase, EC 1.2.1.8
   Betaine aldehyde + H2O + NADP+ → Glycine betaine + 2 H+ + NADPH  (cytosol)
   Rhea 30067, 30068; KEGG R02566; MetaNetX MNXR96238

2. CHOLINE-SULFATASE-RXN, EC 3.1.6.6
   Choline sulfate + H2O → Choline + H+ + Sulfate  (cytosol)
   Genes: k141_27_91
   Rhea 20820, 20821; KEGG R01028; MetaNetX MNXR96704

3. Carnitine 3 dehydrogenase
   L-Carnitine + NAD+ → 3 dehydrocarnitine + H+ + NADH  (cytosol)

4. 3 oxoacid CoA transferase  Succinyl CoA dehydrocarnitine
   3 dehydrocarnitine + Succinyl-CoA → 3 dehydrocarnitine coenzyme A + Succinate  (cytosol)

5. Glycine betaine CoA C acetyltransferase
   CoA + 3 dehydrocarnitine coenzyme A ⇌ Acetyl-CoA + Glycine betaine coenzyme A  (cytosol)

6. Glycine betaine CoA thioesterase
   Glycine betaine coenzyme A + H2O → CoA + Glycine betaine + H+  (cytosol)

Subsystem: Alternate Carbon and Nitrogen source, Amines and Polyamines Metabolism